Amino acids and related molecules in an organism or community that the file does not name
Subsystem of SRR9275203.asm1 (Gibbons-Lab/2021_microbiome_course_data), a genome-scale metabolic model of an organism or community that the file does not name. It holds 13 reactions and 9 genes.
The model file names no subsystems; reactions are grouped by the subsystem or pathway that their identifiers have in BiGG, VMH, KEGG or MetaCyc, so a group may be only a fragment of its pathway.

1. Acetylornithine deacetylase (ACODA_1), EC 3.5.1.14, 3.5.1.16
   N2-Acetyl-L-ornithine + H2O -> Acetate + L Ornithine  (cytosol)
   Genes: k141_30_7

2. Ornithine carbamoyltransferase (OCBT_1), EC 2.1.3.3
   Carbamoyl phosphate + L Ornithine <-> L-Citrulline + H+ + Phosphate  (cytosol)
   Genes: k141_21_35

3. Ornithine transacetylase (ORNTAC_1), EC 2.3.1.35
   N2-Acetyl-L-ornithine + L-Glutamate <-> N-Acetyl-L-glutamate + L Ornithine  (cytosol)
   Genes: k141_21_32

4. Dihydroxy acid dehydratase  2 3 dihydroxy 3 methylpentanoate (DHAD3)
   (R)-2,3-Dihydroxy-3-methylpentanoate -> R 2 Oxo 3 methylpentanoate + H2O  (cytosol)
   Genes: k141_38_131

5. Isoleucine dehydrogenase (ILEDHr), EC 1.4.1.20, 1.4.1.9
   H2O + L-Isoleucine + NAD+ <-> R 2 Oxo 3 methylpentanoate + H+ + NADH + Ammonium  (cytosol)

6. Imidazole glycerol 3 phosphate synthase (IG3PS_1), EC 2.4.2.-, 4.1.3.-
   L-Glutamine + 5-[(5-phospho-1-deoxyribulos-1-ylamino)methylideneamino]-1-(5-phosphoribosyl)imidazole-4-carboxamide -> 5-Amino-1-(5-Phospho-D-ribosyl)imidazole-4-carboxamide + D-erythro-1-(Imidazol-4-yl)glycerol 3-phosphate + L-Glutamate + H+  (cytosol)
   Genes: k141_48_25 or (k141_48_25 and k141_52_171)

7. Imidazoleglycerol phosphate dehydratase (IGPDH_1), EC 4.2.1.19
   D-erythro-1-(Imidazol-4-yl)glycerol 3-phosphate -> H2O + 3-(Imidazol-4-yl)-2-oxopropyl phosphate  (cytosol)
   Genes: k141_52_173

8. L methionine R oxide reductase  trdrd (METSR_R1)
   L methionine R oxide + Reduced thioredoxin -> H2O + L-Methionine + Oxidized thioredoxin  (cytosol)

9. L methionine S oxide reductase  trdrd (METSR_S1), EC 1.8.4.13, 1.8.4.14
   L Methionine S oxide + Reduced thioredoxin -> H2O + L-Methionine + Oxidized thioredoxin  (cytosol)

10. Phosphoribosyl AMP cyclohydrolase (PRAMPC_1), EC 3.5.4.19
   H2O + 1-(5-Phosphoribosyl)-AMP -> 1-(5-Phosphoribosyl)-5-[(5-phosphoribosylamino)methylideneamino]imidazole-4-carboxamide  (cytosol)
   Genes: k141_48_24

11. Sulfinoalanine decarboxylase (SALADC2), EC 4.1.1.15, 4.1.1.29
   L-Cysteate + H+ -> CO2 + Taurine  (cytosol)

12. O succinylhomoserine lyase  methanethiol (SHSL3), EC 4.2.99.9
   Methanethiol + O-Succinyl-L-homoserine -> H+ + L-Methionine + Succinate  (cytosol)
   Genes: k141_38_165

13. Tryptophanase  L cysteine (TRPAS1), EC 4.4.1.1, 4.4.1.28, 4.4.1.8
   L-Cysteine + H2O -> Hydrogen sulfide + Ammonium + Pyruvate  (cytosol)
   Genes: k141_38_165